De Novo Triacylglycerol Biosynthesis TG(18:2(9Z,12Z)/20:2(11Z,14Z)/22:0) (SMP0066743, PW067753)

Organism: Mus musculus
Category: Metabolite Pathway / Metabolic

Description:
A triglyceride (TG, triacylglycerol, TAG, or triacylglyceride) is an ester derived from glycerol and three fatty acids. Triglycerides are the main constituents of body fat in humans and other animals, as well as vegetable fat. They are also present in the blood to enable the bidirectional transference of adipose fat and blood glucose from the liver, and are a major component of human skin oils (Wikipedia). De novo biosynthesis of triglycerides is also known as the phosphatidic acid pathway, and it is mainly associated with the liver and adipose tissue. All membrane-localized enzymes are coloured dark green in the image. First, dihydroxyacetone phosphate (or glycerone phosphate) from glycolysis is used by the cytosolic enzyme glycerol-3-phosphate dehydrogenase [NAD(+)] to synthesize sn-glycerol 3-phosphate. Second, the mitochondrial outer membrane enzyme glycerol-3-phosphate acyltransferase esterifies an acyl-group to the sn-1 position of sn-glycerol 3-phosphate to form 1-acyl-sn-glycerol 3-phosphate (lysophosphatidic acid or LPA). The next three steps are localized to the endoplasmic reticulum membrane. The enzyme 1-acyl-sn-glycerol-3-phosphate acyltransferase converts LPA into phosphatidic acid (1,2-diacyl-sn-glycerol 3-phosphate) by esterifying an acyl-group to the sn-2 position of the glycerol backbone. Next, magnesium-dependent phosphatidate phosphatase catalyzes the conversion of phosphatidic acid into diacylglycerol. Last, the enzyme diacylglycerol O-acyltransferase synthesizes triacylglycerol from diacylglycerol and a fatty acyl-CoA.

Reactions and transport:
1. NADH + Dihydroxyacetone phosphate + Hydrogen Ion => NAD + Glycerol 3-phosphate; enzyme: Glycerol-3-phosphate dehydrogenase [NAD(+)], cytoplasmic (Gpd1)
2. Linoleoyl-CoA + Glycerol 3-phosphate => Coenzyme A + LPA(18:2(9Z,12Z)/0:0); enzyme: Glycerol-3-phosphate acyltransferase 1, mitochondrial (Gpam)
3. Transport: LPA(18:2(9Z,12Z)/0:0) [Mitochondrial Outer Membrane] => LPA(18:2(9Z,12Z)/0:0) [Endoplasmic Reticulum Membrane]
4. LPA(18:2(9Z,12Z)/0:0) + Eicosadienoyl-CoA => Coenzyme A + PA(18:2(9Z,12Z)/20:2(11Z,14Z)); enzyme: 1-acyl-sn-glycerol-3-phosphate acyltransferase beta (Agpat2)
5. Water + PA(18:2(9Z,12Z)/20:2(11Z,14Z)) => Phosphate + DG(18:2(9Z,12Z)/20:2(11Z,14Z)/0:0); enzyme: Phosphatidate phosphatase LPIN1 (Lpin1)
6. Docosanoyl-CoA + DG(18:2(9Z,12Z)/20:2(11Z,14Z)/0:0) => Coenzyme A + TG(18:2(9Z,12Z)/20:2(11Z,14Z)/22:0); enzyme: Diacylglycerol O-acyltransferase 1 (Dgat1)

Linked pathways:
Glycolysis via Dihydroxyacetone phosphate

Proteins:
Diacylglycerol O-acyltransferase 1 (Dgat1, Q9Z2A7); Glycerol-3-phosphate acyltransferase 1, mitochondrial (Gpam, Q61586); Phosphatidate phosphatase LPIN1 (Lpin1, Q91ZP3); 1-acyl-sn-glycerol-3-phosphate acyltransferase beta (Agpat2, Q8K3K7); Glycerol-3-phosphate dehydrogenase [NAD(+)], cytoplasmic (Gpd1, P13707)

Metabolites:
Coenzyme A; DG(18:2(9Z,12Z)/20:2(11Z,14Z)/0:0); Dihydroxyacetone phosphate; Docosanoyl-CoA; Eicosadienoyl-CoA; Glycerol 3-phosphate; Hydrogen Ion; LPA(18:2(9Z,12Z)/0:0); Linoleoyl-CoA; NAD; NADH; PA(18:2(9Z,12Z)/20:2(11Z,14Z)); Phosphate; TG(18:2(9Z,12Z)/20:2(11Z,14Z)/22:0); Water

References:
PMID 8944226, PMID 3027100, PMID 3755721, PMID 3015943, PMID 11792863, PMID 11138012, PMID 16141072